One subsystem of Path2Models BMID000000142113, a genome-scale metabolic model of Campylobacter jejuni subsp. jejuni (strain IA3902): 2 reactions and 2 genes.
The model assigns no subsystems; reactions are grouped by the KEGG pathway of their KEGG reaction, so a group may be only a fragment of its pathway. Arrows are two-way because the pipeline did not curate directions.

1. 1D-myo-Inositol 3-phosphate phosphohydrolase, EC 3.1.3.25
   H2O + 1D-myo-inositol 3-phosphate(2-) ⇌ myo-inositol + phosphate  (intracellular)
   Genes: CJSA_0119

2. alpha-D-Glucose 1-phosphate 1,6-phosphomutase, EC 5.4.2.2, 5.4.2.5
   beta-D-glucose 6-phosphate(2-) ⇌ alpha-D-glucose 1-phosphate(2-)  (intracellular)
   Genes: CJSA_1338

Subsystem: Streptomycin biosynthesis